# Acarbose and validamycin biosynthesis - Streptococcus suis YB51 (serotype 3)
KEGG pathway ssuy00525
Organism: Streptococcus suis YB51 (serotype 3) (Prokaryotes > Bacteria > Bacilli > Streptococcus)
Derived from the reference map by orthology, which does not show that the pathway is active here.
Class: Metabolism > Biosynthesis of other secondary metabolites

Reactions:
- D-Glucose 1-phosphate => dTDP-glucose. dTTP + D-Glucose 1-phosphate <=> Diphosphate + dTDP-glucose (R02328, EC 2.7.7.24). Catalysed by glucose-1-phosphate thymidylyltransferase: YB51_3400.
- dTDP-glucose => dTDP-4-oxo-6-deoxy-D-glucose. dTDP-glucose <=> dTDP-4-oxo-6-deoxy-D-glucose + H2O (R06513, EC 4.2.1.46). Catalysed by dTDP-glucose 4,6-dehydratase: YB51_3415.

Compounds on the reference map, across all species:
D-Glucose 1-phosphate; dTDP-glucose; dTDP-4-amino-4,6-dideoxy-D-glucose; Acarbose; dTDP-4-oxo-6-deoxy-D-glucose; Validamycin A; 2-epi-5-epi-Valiolone; 2-epi-5-epi-Valiolone 7-phosphate; 5-epi-Valiolone 7-phosphate; 5-epi-Valiolone; 2-Keto-5-epi-valiolone; Valienone; Valienone 7-phosphate; Salbostatin; Cetoniacytone A; Validoxylamine A; alpha-D-Sedoheptulopyranose 7-phosphate; Acarbose 7IV-phosphate; 5-epi-Valiolol 7-phosphate; 1-epi-Valienol 7-phosphate; 1,7-Diphospho-1-epi-valienol; NDP-1-epi-valienol 7-phosphate; dTDP-acarviose-7-phosphate; 1-epi-Valienol 1-phosphate; NDP-1-epi-valienol; Salbostatin 6'-phosphate; Validamine 7-phosphate; Validone 7-phosphate; Validoxylamine A 7'-phosphate; 2-Amino-5-epi-valiolone; 2-Aminovalienone; Cetoniacytone B; Validamycin B; Valienol 1-phosphate; GDP-valienol; Valienol 7-phosphate

Related pathways:
- Pentose phosphate pathway; Amino sugar and nucleotide sugar metabolism
